One subsystem of Lucifera_butyrica_MS2 (morganerobert/Lucifera-Butyrica-GEM), a genome-scale metabolic model of an organism or community that the file does not name: 12 reactions and 6 genes.
The model file names no subsystems; reactions are grouped by the subsystem or pathway that their identifiers have in BiGG, VMH, KEGG or MetaCyc, so a group may be only a fragment of its pathway.

reaction | equation | compartment | EC | gene rule | PMID
ATP:D-glycero-beta-D-manno-heptose 7-phosphate 1-phosphotransferase | ATP + D-Glycero-D-manno-heptose7-phosphate -> ADP + H+ + D-Glycero-D-manno-heptose1-7-bisphosphate | cytosol | 2.7.1.167 | LUCIF_RS22685 | -
ATP:D-glycero-beta-D-manno-heptose 1-phosphate adenylyltransferase | ATP + D-Glycero-D-manno-heptose1-phosphate -> PPi + ADP-D-glycero-D-manno-heptose | cytosol | 2.7.7.70 | LUCIF_RS22685 | -
(R)-3-Hydroxytetradecanoly-[acyl-carrier-protein]:UDP-N-acetyl-glucosamine 3-O-(3-hydroxytetradecanoyl)transferase | UDP-N-acetylglucosamine + H+ + HMA -> UDP-3-O-(beta-hydroxymyristoyl)-N-acetylglucosamine + ACP | cytosol | 2.3.1.129 | LUCIF_RS04245 | -
UDP-3-O-[(3R)-3-hydroxymyristoyl]-N-acetylglucosamine amidohydrolase | H2O + UDP-3-O-(beta-hydroxymyristoyl)-N-acetylglucosamine -> Acetate + UDP-3-O-(beta-hydroxymyristoyl)-D-glucosamine | cytosol | 3.5.1.108 | LUCIF_RS22530 | -
(3R)-3-hydroxymyristoyl-[acyl-carrier protein]:UDP-3-O-[(3R)-3-hydroxymyristoyl]-alpha-D-glucosamine N-acetyltransferase | UDP-3-O-(beta-hydroxymyristoyl)-D-glucosamine + HMA -> UDP-2,3-bis(3-hydroxytetradecanoyl)glucosamine + ACP | cytosol | 2.3.1.191 | - | -
UDP-2,3-bis(3-hydroxytetradecanoyl)glucosamine:2,3-bis-(3-hydroxytetradecanoyl)-alpha-D-glucosaminyl-1-phosphate 2,3-bis(3-hydroxytetradecanoyl)-glucosaminyltransferase | UDP-2,3-bis(3-hydroxytetradecanoyl)glucosamine + Lipid X -> UDP + Lipid A disaccharide | cytosol | 2.4.1.182 | LUCIF_RS22550 | -
ATP:2,3,2',3'-tetrakis(3-hydroxytetradecanoyl)-D-glucosaminyl-beta-D-1,6-glucosaminyl-alpha-phosphate 4-O'-phosphotransferase | Lipid A disaccharide + ATP -> Lipid IV(A) + ADP + H+ | cytosol | 2.7.1.130 | LUCIF_RS22565 | -
CMP-3-deoxy-D-manno-oct-2-ulosonate:lipid IVA 3-deoxy-D-manno-oct-2-ulosonate transferase | CMP-KDO + Lipid IV(A) -> CMP + H+ + KDO-lipid IV(A) | cytosol | 2.4.99.12 | - | -
CMP-3-deoxy-D-manno-oct-2-ulosonate:(KDO)-lipid IVA 3-deoxy-D-manno-oct-2-ulosonate transferase | KDO-lipid IV(A) + CMP-KDO -> CMP + H+ + kdo2-lipid iva | cytosol | 2.4.99.13 | - | -
Endotoxin Synthesis (lauroyl transferase) | kdo2-lipid iva + Dodecanoyl-ACP -> Lauroyl-KDO2-lipid IV(A) + ACP | cytosol | 2.3.1.-, 2.3.1.241 | - | -
UDP-2,3-bis[(3R)-3-hydroxymyristoyl]-alpha-D-glucosamine 2,3-bis[(3R)-3-hydroxymyristoyl]-beta-D-glucosaminyl 1-phosphate phosphohydrolase | H2O + UDP-2,3-bis(3-hydroxytetradecanoyl)glucosamine -> 2 H+ + UMP + Lipid X | cytosol | 3.6.1.54 | - | -
CTP:3-deoxy-D-manno-octulosonate cytidylyltransferase | CTP + KDO -> CMP-KDO + PPi + H+ | cytosol | 2.7.7.38 | LUCIF_RS22570 | -

Subsystem: Lipopolysaccharide biosynthesis